Pathway: Bacterial chemotaxis - Sedimentibacter sp. MB35-C1
KEGG pathway sedm02030
Organism: Sedimentibacter sp. MB35-C1 (Prokaryotes > Bacteria > other Bacillota > Sedimentibacter)
The steps and any description are KEGG's general ones. This genome's genes are matched to them by orthology.
Only part of this genome's gene assignments is listed here.
Class: Cellular Processes > Cell motility

Chemotaxis is the process by which cells sense chemical gradients in their environment and then move towards more favorable conditions. In chemotaxis, events at the receptors control autophosphorylation of the CheA histidine kinase, and the phosphohistidine is the substrate for the response regulator CheY, which catalyzes the transfer of the phosphoryl group to a conserved aspartate. The resulting CheY-P can interact with the switch mechanism in the motor. This interaction causes a change in behavior, such as in direction or speed of rotation of flagella.

Interactions and regulation (reference wiring, genes placed by orthology):
* D-Ribose activates rbsB.

Genes:
* fliG (RBQ61_06640): flagellar motor switch protein FliG [K02410]
* fliM (RBQ61_06695): flagellar motor switch protein FliM [K02416]
* fliY (RBQ61_06700): flagellar motor switch protein FliN [K02417]
* RBQ61_06570: chemotaxis protein CheW [K03408]
* rbsB (RBQ61_08350): ribose transport system substrate-binding protein [K10439]
